One subsystem of Path2Models BMID000000141224, a genome-scale metabolic model of Sinorhizobium medicae (strain WSM419): 38 reactions and 65 genes.
The model assigns no subsystems; reactions are grouped by the KEGG pathway of their KEGG reaction, so a group may be only a fragment of its pathway. Arrows are two-way because the pipeline did not curate directions.

- UDP-alpha-D-galacturonate <=> UDP-alpha-D-glucuronate(3-) in the intracellular. UDP-glucuronate 4-epimerase (EC 5.1.3.6), encoded by Smed_0689.
- H2O + UDP-D-glucose(2-) + 2 NAD(+) <=> 3 H(+) + 2 NADH(2-) + UDP-alpha-D-glucuronate(3-) in the intracellular. UDP-glucose:NAD+ 6-oxidoreductase (EC 1.1.1.22), encoded by Smed_0688 or MetaCyc_GJAL_698_MONOMER or MetaCyc_GJAL_4651_MONOMER.
- H(+) + NADH(2-) + UDP-N-acetyl-3-O-(1-carboxylatovinyl)-alpha-D-glucosamine <=> UDP-N-acetyl-alpha-D-muramate + NAD(+) in the intracellular. UDP-N-acetylmuramate:NADP+ oxidoreductase (EC 1.1.1.158), encoded by Smed_2080.
- H2O + UDP-N-acetyl-alpha-D-glucosamine(2-) + 2 NAD(+) <=> 3 H(+) + 2 NADH(2-) + UDP-N-2-acetamido-2-deoxy-alpha-D-glucuronate in the intracellular. UDP-N-acetyl-D-glucosamine:NAD+ 6-oxidoreductase (EC 1.1.1.136), encoded by Smed_4589.
- H(+) + UDP-N-acetyl-3-O-(1-carboxylatovinyl)-alpha-D-glucosamine + NADPH <=> NADP(+) + UDP-N-acetyl-alpha-D-muramate in the intracellular. UDP-N-acetylmuramate:NADP+ oxidoreductase (EC 1.1.1.158), encoded by Smed_2080 or MetaCyc_GJAL_2112_MONOMER.
- H2O + N-acetyl-D-glucosamine 6-phosphate <=> acetate + 2-ammonio-2-deoxy-D-glucopyranose 6-phosphate(1-) in the intracellular. N-Acetyl-D-glucosamine-6-phosphate amidohydrolase (EC 3.5.1.25), encoded by Smed_3410 or MetaCyc_GJAL_3467_MONOMER.
- H2O + chitin <=> acetate + chitosan in the intracellular. Chitin amidohydrolase (EC 3.5.1.41), encoded by MetaCyc_GJAL_4551_MONOMER or MetaCyc_GJAL_4680_MONOMER.
- L-glutamine zwitterion + beta-D-fructofuranose 6-phosphate(2-) <=> 2-ammonio-2-deoxy-D-glucopyranose 6-phosphate(1-) + L-glutamate in the intracellular. L-glutamine:D-fructose-6-phosphate isomerase (deaminating) (EC 2.6.1.16), encoded by Smed_1404 or Smed_3409 or Smed_6177 or MetaCyc_GJAL_1429_MONOMER or MetaCyc_GJAL_3466_MONOMER or MetaCyc_GJAL_6238_MONOMER.
- alpha-D-glucosamine 1-phosphate(1-) <=> 2-ammonio-2-deoxy-D-glucopyranose 6-phosphate(1-) in the intracellular. D-Glucosamine 1-phosphate 1,6-phosphomutase (EC 5.4.2.10, 5.4.2.2), encoded by Smed_2622 or MetaCyc_GJAL_2664_MONOMER.
- H2O + 2-ammonio-2-deoxy-D-glucopyranose 6-phosphate(1-) <=> NH4(+) + beta-D-fructofuranose 6-phosphate(2-) in the intracellular. D-glucosamine-6-phosphate aminohydrolase (ketol isomerizing) (EC 3.5.99.6), encoded by Smed_1404 or Smed_3409 or Smed_6177.
- beta-D-fructofuranose 6-phosphate(2-) <=> alpha-D-glucose 6-phosphate(2-) in the intracellular. alpha-D-Glucose 6-phosphate ketol-isomerase (EC 5.3.1.9), encoded by Smed_0109 or Smed_2463 or MetaCyc_GJAL_110_MONOMER or MetaCyc_GJAL_2497_MONOMER.
- alpha-D-glucose 6-phosphate(2-) <=> alpha-D-glucose 1-phosphate(2-) in the intracellular. alpha-D-Glucose 1-phosphate 1,6-phosphomutase (EC 5.4.2.10, 5.4.2.2, 5.4.2.5, 5.4.2.6, 5.4.2.8), encoded by Smed_2743 or MetaCyc_GJAL_4858_MONOMER or MetaCyc_GJAL_2786_MONOMER.
- H(+) + diphosphate(3-) + UDP-D-glucose(2-) <=> H(+) + UTP (3-) + alpha-D-glucose 1-phosphate(2-) in the intracellular. UTP:alpha-D-glucose-1-phosphate uridylyltransferase (EC 2.7.7.9), encoded by Smed_2707 or Smed_4960 or MetaCyc_GJAL_2749_MONOMER.
- H(+) + ATP + alpha-D-glucose 1-phosphate(2-) <=> diphosphate(3-) + ADP-D-glucose in the intracellular. ATP:alpha-D-glucose-1-phosphate adenylyltransferase (EC 2.7.7.27), encoded by Smed_2741 or MetaCyc_GJAL_2784_MONOMER.
- H(+) + GTP + alpha-D-mannose 1-phosphate(2-) <=> diphosphate(3-) + GDP-alpha-D-mannose in the intracellular. GTP:alpha-D-mannose-1-phosphate guanylyltransferase (EC 2.7.7.13), encoded by Smed_4795 or MetaCyc_GJAL_4857_MONOMER.
- H(+) + GDP-alpha-D-mannose + phosphate <=> H(+) + GDP(2-) + alpha-D-mannose 1-phosphate(2-) in the intracellular. GDP:D-mannose-1-phosphate guanylyltransferase (EC 2.7.7.22), encoded by Smed_4795 or MetaCyc_GJAL_4857_MONOMER.
- alpha-D-mannose 1-phosphate(2-) <=> D-mannopyranose 6-phosphate(2-) in the intracellular. D-mannose 6-phosphate 1,6-phosphomutase (EC 5.4.2.8), encoded by Smed_4796 or MetaCyc_GJAL_2664_MONOMER.
- 2 H(+) + D-mannopyranose 6-phosphate(2-) + Protein histidine <=> D-mannopyranose + Protein N(pi)-phospho-L-histidine in the intracellular. Protein-N(pai)-phosphohistidine:sugar N(pai)-phosphotransferase (EC 2.7.1.69), encoded by Smed_3249.
- H(+) + D-mannopyranose 6-phosphate(2-) + ADP <=> D-mannopyranose + ATP in the intracellular. ATP:D-mannose 6-phosphotransferase (EC 2.7.1.1, 2.7.1.7), encoded by Smed_3249.
- beta-D-fructofuranose 6-phosphate(2-) <=> D-mannopyranose 6-phosphate(2-) in the intracellular. D-mannose-6-phosphate aldose-ketose-isomerase (EC 5.3.1.8), encoded by Smed_2871 or MetaCyc_GJAL_2920_MONOMER.
- H(+) + diphosphate(3-) + UDP-N-acetyl-alpha-D-glucosamine(2-) <=> H(+) + UTP (3-) + N-acetyl-alpha-D-glucosamine 1-phosphate(2-) in the intracellular. UTP:N-acetyl-alpha-D-glucosamine-1-phosphate uridylyltransferase (EC 2.7.7.23), encoded by Smed_1405 or MetaCyc_GJAL_1430_MONOMER.
- H(+) + CoA + N-acetyl-alpha-D-glucosamine 1-phosphate(2-) <=> acetyl-CoA(4-) + alpha-D-glucosamine 1-phosphate(1-) in the intracellular. Acetyl-CoA:D-glucosamine-1-phosphate N-acetyltransferase (EC 2.3.1.157), encoded by Smed_1405 or MetaCyc_GJAL_1430_MONOMER.
- H(+) + CoA + N-acetyl-D-glucosamine 6-phosphate <=> acetyl-CoA(4-) + 2-ammonio-2-deoxy-D-glucopyranose 6-phosphate(1-) in the intracellular. acetyl-CoA:D-glucosamine-6-phosphate N-acetyltransferase (EC 2.3.1.4), encoded by Smed_3410.
- alpha-D-galactose 1-phosphate(2-) + UDP-D-glucose(2-) <=> alpha-D-glucose 1-phosphate(2-) + UDP-alpha-D-galactose in the intracellular. UDP-glucose:alpha-D-galactose-1-phosphate uridylyltransferase (EC 2.7.7.12), no gene assigned.
- UDP-D-glucose(2-) <=> UDP-alpha-D-galactose in the intracellular. UDP-glucose 4-epimerase (EC 5.1.3.2), encoded by Smed_0168 or Smed_3672 or Smed_3887 or Smed_4808 or Smed_4942 or Smed_4998 or MetaCyc_GJAL_3733_MONOMER or MetaCyc_GJAL_5004_MONOMER or MetaCyc_GJAL_5060_MONOMER or MetaCyc_GJAL_171_MONOMER.
- H(+) + alpha-D-glucose 6-phosphate(2-) + ADP <=> ATP + alpha-D-glucose in the intracellular. ATP:alpha-D-glucose 6-phosphotransferase (EC 2.7.1.1, 2.7.1.2), encoded by Smed_3369.
- an oligophosphate + alpha-D-glucose <=> an oligophosphate + alpha-D-glucose 6-phosphate(2-) in the intracellular. Polyphosphate:D-glucose 6-phosphotransferase (EC 2.7.1.63), encoded by Smed_3369.
- H(+) + ADP + beta-D-fructofuranose 6-phosphate(2-) <=> beta-D-fructofuranose + ATP in the intracellular. ATP:D-fructose 6-phosphotransferase (EC 2.7.1.1, 2.7.1.4), encoded by Smed_0108 or Smed_2873.
- H2O + UDP-alpha-D-6-sulfoquinovose <=> UDP-D-glucose(2-) + HSO(3)(-) in the intracellular. UDP-6-sulfo-6-deoxyglucose sulfohydrolase (EC 3.13.1.1), encoded by Smed_2633.
- UDP-N-acetyl-alpha-D-glucosamine(2-) + phosphoenolpyruvate <=> UDP-N-acetyl-3-O-(1-carboxylatovinyl)-alpha-D-glucosamine + phosphate in the intracellular. Phosphoenolpyruvate:UDP-N-acetyl-D-glucosamine 1-carboxyvinyl-transferase (EC 2.5.1.7), encoded by Smed_0206 or MetaCyc_GJAL_210_MONOMER.
- (R)-lactate + N-acetyl-D-glucosamine 6-phosphate <=> N-acetyl-beta-muramate 6-phosphate + H2O in the intracellular. N-acetylmuramate 6-phosphate hydro-lyase (N-acetyl-D-glucosamine 6-phosphate forming) (EC 4.2.1.126), encoded by Smed_3406 or MetaCyc_GJAL_3463_MONOMER.
- CDP-3,6-dideoxy-D-mannose(2-) <=> CDP-3,6-dideoxy-D-glucose(2-) in the intracellular. CDP-3,6-dideoxy-D-glucose 2-epimerase (EC 5.1.3.10), encoded by Smed_3888.
- N,N'-diacetylchitobiose + H2O <=> 2 N-acetyl-D-glucosamine in the intracellular. chitobiose N-acetylglucosaminohydrolase (EC 3.2.1.52), encoded by Smed_1160 or Smed_4653 or MetaCyc_GJAL_1180_MONOMER or MetaCyc_GJAL_4715_MONOMER.
- N-acetyl-D-glucosamine 6-phosphate <=> N-acetyl-D-mannosamine-6-phosphate in the intracellular. N-Acetyl-D-glucosamine 6-phosphate 2-epimerase (EC 5.1.3.9), no gene assigned.
- H(+) + N-acetyl-D-mannosamine-6-phosphate + ADP <=> ATP + N-acetyl-alpha-D-mannosamine in the intracellular. ATP:N-acyl-D-mannosamine 6-phosphotransferase (EC 2.7.1.59, 2.7.1.60), no gene assigned.
- pyruvate + N-acetyl-alpha-D-mannosamine <=> N-acetylneuraminate in the intracellular. D-Mannitol:NAD+ 2-oxidoreductase (EC 4.1.3.3), encoded by Smed_3832.
- H2O + 1,4-beta-D-Xylan <=> D-xylose + 1,4-beta-D-Xylan in the intracellular. D-xylose xylohydrolase (EC 3.2.1.37), encoded by Smed_1710.
- H2O + Arabinan <=> L-arabinopyranose + Arabinan in the intracellular. alpha-L-arabinan arabinofuranohydrolase (EC 3.2.1.55), encoded by Smed_5583.

Genes: Smed_0109, Smed_2463, MetaCyc_GJAL_110_MONOMER, MetaCyc_GJAL_2497_MONOMER, Smed_2743, MetaCyc_GJAL_4858_MONOMER, MetaCyc_GJAL_2786_MONOMER, Smed_3369, Smed_2707, Smed_4960, MetaCyc_GJAL_2749_MONOMER, Smed_0688, MetaCyc_GJAL_698_MONOMER, MetaCyc_GJAL_4651_MONOMER, Smed_3249, Smed_0108, Smed_2873, Smed_2871, MetaCyc_GJAL_2920_MONOMER, Smed_4796, MetaCyc_GJAL_2664_MONOMER, Smed_4795, MetaCyc_GJAL_4857_MONOMER, Smed_0168, Smed_3672, Smed_3887, Smed_4808, Smed_4942, Smed_4998, MetaCyc_GJAL_3733_MONOMER, MetaCyc_GJAL_5004_MONOMER, MetaCyc_GJAL_5060_MONOMER, MetaCyc_GJAL_171_MONOMER, Smed_1404, Smed_3409, Smed_6177, MetaCyc_GJAL_1429_MONOMER, MetaCyc_GJAL_3466_MONOMER, MetaCyc_GJAL_6238_MONOMER, Smed_1710, Smed_0689, Smed_2741, MetaCyc_GJAL_2784_MONOMER, Smed_1405, MetaCyc_GJAL_1430_MONOMER, Smed_3410, MetaCyc_GJAL_3467_MONOMER, Smed_2622, Smed_2633, Smed_0206, MetaCyc_GJAL_210_MONOMER, Smed_2080, MetaCyc_GJAL_2112_MONOMER, Smed_3406, MetaCyc_GJAL_3463_MONOMER, Smed_4589, Smed_3888, Smed_1160, Smed_4653, MetaCyc_GJAL_1180_MONOMER, MetaCyc_GJAL_4715_MONOMER, Smed_3832, Smed_5583, MetaCyc_GJAL_4551_MONOMER, MetaCyc_GJAL_4680_MONOMER

Subsystem: Amino sugar and nucleotide sugar metabolism